Path2Models BMID000000142051: Starch and sucrose metabolism
Organism: Chlamydia psittaci GR9
8 reactions and 7 genes.
The model assigns no subsystems; reactions are grouped by the KEGG pathway of their KEGG reaction, so a group may be only a fragment of its pathway. Arrows are two-way because the pipeline did not curate directions.

reaction | equation | compartment | EC | gene rule | PMID
MNXR35757_i: alpha-D-Glucose 6-phosphate ketol-isomerase | beta-D-fructofuranose 6-phosphate(2-) ⇌ alpha-D-glucose 6-phosphate(2-) | intracellular | 5.3.1.9 | B598_0783 | -
MNXR33815_i: ATP:alpha-D-glucose-1-phosphate adenylyltransferase | H(+) + ATP + alpha-D-glucose 1-phosphate(2-) ⇌ diphosphate(3-) + ADP-D-glucose | intracellular | 2.7.7.27 | B598_0152 | -
MNXR59368_i: ADP-glucose:1,4-alpha-D-glucan 4-alpha-D-glucosyltransferase | linear maltodextrin + ADP ⇌ ADP-D-glucose + linear maltodextrin | intracellular | 2.4.1.21 | B598_0877 | -
MNXR59322_i: 1,4-alpha-D-Glucan:1,4-alpha-D-glucan 6-alpha-D-(1,4-alpha-D-glucano)-transferase | linear maltodextrin ⇌ starch | intracellular | 2.4.1.18 | B598_0298 | -
MNXR59323_i: 1,4-alpha-D-Glucan:orthophosphate alpha-D-glucosyltransferase | linear maltodextrin + alpha-D-glucose 1-phosphate(2-) ⇌ starch + phosphate | intracellular | 2.4.1.1 | B598_0521 | -
MNXR61295_i: R09995 | alpha,alpha-trehalose ⇌ starch | intracellular | - | B598_0447 | -
MNXR59801_i: 1,4-alpha-D-Glucan:1,4-alpha-D-glucan 4-alpha-D-glycosyltransferase | maltose ⇌ D-glucopyranose + linear maltodextrin | intracellular | 2.4.1.25 | B598_0502 | -
MNXR14508_i: maltose glucohydrolase | maltose + H2O ⇌ 2 alpha-D-glucose | intracellular | 3.2.1.20 | B598_0502 | -

Genes: B598_0783, B598_0152, B598_0298, B598_0521, B598_0502, B598_0877, B598_0447